Organism: Saccharomyces cerevisiae
Category: Metabolic

## Summary
The biosynthesis of cardiolipin (CL) begins in the endoplasmic reticulum. Glycerone phosphate interacts with an NADPH resulting in the release of NADP and glycerol 3-phosphate. Glycerol 3-phosphate reacts with glycerol-3-phosphate O-acyltransferase resulting in the release of 1-acyl-sn-glycerol 3-phosphate (lysophosphatidic acid or LysoPA). The resulting compound reacts with an acyl-CoA via lysophosphatidate acyltransferase, resulting in the release of a phosphatidic acid (PA or 1,2-diacyl-sn-glycerol 3-phosphate). Phosphatidic acid is transported to the mitochondrial outer membrane. Once in, it gets transported into the mitochondrial inner membrane. The phosphatidic acid reacts with cytidine triphosphate through a phosphatidate cytidyltransferase resulting in the release of a CDP-diacylglycerol (CDP-DG). The resulting compound reacts with a glycerol 3-phosphate through a CDP-diacylglycerol-glycerol-3-phosphate 3-phosphatidyltransferase resulting in the release of cytidine monophosphate and phosphatidylglycerophosphate (PGP). PGP reacts with phosphatidylglycerophosphatase GEP4 resulting in the release of phosphatidylglycerol (PG). PG reacts with a CDP-DG through a cardiolipin synthase resulting in the release of CL and cytidine monophosphate. Cardiolipin remodelling begins with the removal of an acyl chain to form 1-monolysocardiolipin (1-MLCL) via the lipase Cld1p. This is followed by the enzyme Taz1p transferring an acyl chain from a phospholipid (e.g. phosphatidylcholine) to reform cardiolipin.

## Proteins
Glycerol-3-phosphate O-acyltransferase 2 (GPT2, P36148); Glycerol-3-phosphate O-acyltransferase 1 (SCT1, P32784); acyl-CoA:lyso-phospholipid acyltransferase (ALE1, Q08548); Probable 1-acyl-sn-glycerol-3-phosphate acyltransferase (SLC1, P33333); Lipase 4 (TGL4, P36165); Lysophosphatidic acid:oleoyl-CoA acyltransferase 1 (LOA1, Q06508); Lipase 5 (TGL5, Q12043); CDP-diacylglycerol--glycerol-3-phosphate 3-phosphatidyltransferase (PGS1, P25578); Phosphatidate cytidylyltransferase, mitochondrial (TAM41, P53230); Phosphatidylglycerophosphatase GEP4, mitochondrial (GEP4, P38812); Protein UPS1, mitochondrial (UPS1, Q05776); Mitochondrial distribution and morphology protein 34 (MDM34, P53083); Phosphatidate cytidylyltransferase (CDS1, P38221); Mitochondrial distribution and morphology protein 35 (MDM35, O60200); Maintenance of mitochondrial morphology protein 1 (MMM1, P41800); Mitochondrial distribution and morphology protein 10 (MDM10, P18409); Mitochondrial distribution and morphology protein 12 (MDM12, Q92328); Cardiolipin synthase (CMP-forming) (CRD1, Q07560); lipase Cldp1 (CENPK1137D_3078, N1P9W4); transacylase Taz1p (CENPK1137D_1833, N1NWI7)

## Metabolites
(2E)-Hexadecenoyl-CoA; 1-MLCL(0:0/16:0/16:0/16:0); 1-palmitoylglycerol 3-phosphate; 2-MLCL(16:0/16:0/16:0/0:0); CDP-DG(14:1(9Z)/18:1(11Z)); CDP-DG(18:1(11Z)/22:0); CL(14:1(9Z)/18:1(11Z)/18:1(11Z)/22:0); Coenzyme A; Cytidine monophosphate; Cytidine triphosphate; Glycerol 3-phosphate; Glycerone phosphate; Hydrogen Ion; NADP; NADPH; PA(14:1(9Z)/18:1(11Z)); PG(14:1(9Z)/18:1(11Z)); PGP(14:1(9Z)/18:1(11Z)); Palmityl-CoA; Phosphate; Pyrophosphate; Water

## Reactions and transport
1. Hydrogen Ion + Glycerone phosphate + NADPH => NADP + Glycerol 3-phosphate
2. (2E)-Hexadecenoyl-CoA + Glycerol 3-phosphate => Coenzyme A + 1-palmitoylglycerol 3-phosphate; catalysed by Glycerol-3-phosphate O-acyltransferase (GPT2, SCT1)
3. Palmityl-CoA + 1-palmitoylglycerol 3-phosphate => Coenzyme A + PA(14:1(9Z)/18:1(11Z)); catalysed by oleoyl-CoA: lysophosphatidate acyltransferase (LOA1, ALE1, TGL4, SLC1, TGL5)
4. Transport: PA(14:1(9Z)/18:1(11Z)) [Endoplasmic Reticulum] => PA(14:1(9Z)/18:1(11Z)) [Mitochondrial Outer Membrane]; transporter: ERMES COMPLEX (MMM1, MDM12, MDM10, MDM34)
5. Transport: PA(14:1(9Z)/18:1(11Z)) [Mitochondrial Outer Membrane] => PA(14:1(9Z)/18:1(11Z)) [Inner Membrane]; transporter: Ups1/Mdm35p heterodimer (UPS1, MDM35)
6. Cytidine triphosphate + PA(14:1(9Z)/18:1(11Z)) + Hydrogen Ion => CDP-DG(14:1(9Z)/18:1(11Z)) + Pyrophosphate; catalysed by Phosphatidate cytidylyltransferase (CDS1, TAM41); EC 2.7.7.41
7. CDP-DG(14:1(9Z)/18:1(11Z)) + Glycerol 3-phosphate => Cytidine monophosphate + PGP(14:1(9Z)/18:1(11Z)) + Hydrogen Ion; catalysed by CDP-diacylglycerol--glycerol-3-phosphate 3-phosphatidyltransferase (PGS1); EC 2.7.8.5
8. PGP(14:1(9Z)/18:1(11Z)) + Water => PG(14:1(9Z)/18:1(11Z)) + Phosphate; catalysed by Phosphatidylglycerophosphatase GEP4, mitochondrial (GEP4); EC 3.1.3.27
9. PG(14:1(9Z)/18:1(11Z)) + CDP-DG(18:1(11Z)/22:0) => Cytidine monophosphate + CL(14:1(9Z)/18:1(11Z)/18:1(11Z)/22:0) + Hydrogen Ion; catalysed by Cardiolipin synthase (CMP-forming) (CRD1); EC 2.7.8.41
10. CL(14:1(9Z)/18:1(11Z)/18:1(11Z)/22:0) => CL(14:1(9Z)/18:1(11Z)/18:1(11Z)/22:0) (the change is not specified)
11. CL(14:1(9Z)/18:1(11Z)/18:1(11Z)/22:0) => 1-MLCL(0:0/16:0/16:0/16:0); catalysed by lipase Cldp1 (CENPK1137D_3078)
12. 1-MLCL(0:0/16:0/16:0/16:0) => 2-MLCL(16:0/16:0/16:0/0:0)
13. 2-MLCL(16:0/16:0/16:0/0:0) => 2-MLCL(16:0/16:0/16:0/0:0) (the change is not specified)
14. 2-MLCL(16:0/16:0/16:0/0:0) => CL(14:1(9Z)/18:1(11Z)/18:1(11Z)/22:0); catalysed by transacylase Taz1p (CENPK1137D_1833)

Pathway: Cardiolipin Biosynthesis CL(14:1(9Z)/18:1(11Z)/18:1(11Z)/22:0) (SMP0010452, PW011310)